Sulfur metabolism in Clostridioides difficile R20291
Subsystem of 645463.57 (emmamglass/PATHGENN), a genome-scale metabolic model of Clostridioides difficile R20291. It holds 4 reactions and 6 genes.
The model file names no subsystems; reactions are grouped by the subsystem or pathway that their identifiers have in BiGG, VMH, KEGG or MetaCyc, so a group may be only a fragment of its pathway.
Gene identifiers with a prefix, such as oho:Oweho_1258, appear to be sequence matches in KEGG and can belong to other species.

1. 3'-Phospho-5'-Adenylyl Sulfate 3'-Phosphohydrolase, EC 3.1.3.7
   H2O + 3-phosphoadenylylsulfate => Phosphate + APS  (cytosol)
   Genes: oho:Oweho_1258 or cdc:CD196_1175

2. dimethyl sulfide:menaquinone oxidoreductase, EC 1.8.5.3
   Methyl sulfide + H2O + mql7 <=> DMSO + Menaquinol  (cytosol)
   Genes: vfi:VF_A0081 or dal:Dalk_4207

3. alkanesulfonate, reduced-FMN:oxygen oxidoreductase, EC 1.14.14.5
   Alkanesulfonate + O2 + FMNH2 <=> RCHO + H2O + FMN + Sulfite  (cytosol)
   Genes: pam:PANA_1376

4. thiosulfate:cyanide sulfurtranserase, EC 2.8.1.1
   HCN + H2S2O3 <=> Thiocyanate + H+ + Sulfite  (cytosol)
   Genes: cdf:CD630_15350